Pantothenate and CoA biosynthesis in Mycoplasma fermentans (strain JER)
Subsystem of Path2Models BMID000000141146, a genome-scale metabolic model of Mycoplasma fermentans (strain JER). It holds 8 reactions and 7 genes.
The model assigns no subsystems; reactions are grouped by the KEGG pathway of their KEGG reaction, so a group may be only a fragment of its pathway. Arrows are two-way because the pipeline did not curate directions.

- H(+) + CoA + ADP <=> ATP + 3'-dephospho-CoA(2-) in the intracellular. ATP:dephospho-CoA 3'-phosphotransferase (EC 2.7.1.24), encoded by MFE_00820 or MetaCyc_GI6C_81_MONOMER.
- H(+) + ATP + D-pantetheine 4'-phosphate <=> diphosphate(3-) + 3'-dephospho-CoA(2-) in the intracellular. ATP:pantetheine-4'-phosphate adenylyltransferase (EC 2.7.7.3), encoded by MFE_01690 or MetaCyc_GI6C_168_MONOMER.
- H2O + 3'-dephospho-CoA(2-) <=> 2 H(+) + AMP + D-pantetheine 4'-phosphate in the intracellular. Dephospho-CoA nucleotidohydrolase (EC 3.6.1.9), encoded by MFE_01690.
- H(+) + N-[(R)-4-phosphonatopantothenoyl]-L-cysteinate <=> CO(2) + D-pantetheine 4'-phosphate in the intracellular. N-[(R)-4'-Phosphopantothenoyl]-L-cysteine carboxy-lyase (EC 4.1.1.36), no gene assigned.
- H2O + holo-[acyl-carrier protein] <=> apo-[acyl-carrier protein] + D-pantetheine 4'-phosphate in the intracellular. [Acyl-carrier-protein] 4'-pantetheine-phosphohydrolase (EC 3.1.4.14), encoded by MetaCyc_GI6C_569_MONOMER.
- CoA + apo-[acyl-carrier protein] <=> adenosine 3',5'-bisphosphate + holo-[acyl-carrier protein] in the intracellular. CoA:apo-[acyl-carrier-protein] pantetheinephosphotransferase (EC 2.7.8.-, 2.7.8.7), encoded by MFE_01130 or MetaCyc_GI6C_112_MONOMER.
- (R)-4'-phosphopantothenate + L-cysteine zwitterion + CTP(3-) <=> H(+) + diphosphate(3-) + CMP + N-[(R)-4-phosphonatopantothenoyl]-L-cysteinate in the intracellular. (R)-4'-Phosphopantothenate:L-cysteine ligase (EC 6.3.2.5), no gene assigned.
- 3-methyl-2-oxobutanoate + L-glutamate <=> L-valine zwitterion + 2-oxoglutarate in the intracellular. L-Valine:2-oxoglutarate aminotransferase (EC 2.6.1.42, 2.6.1.6), no gene assigned.

Genes: MFE_00820, MetaCyc_GI6C_81_MONOMER, MFE_01130, MetaCyc_GI6C_112_MONOMER, MFE_01690, MetaCyc_GI6C_168_MONOMER, MetaCyc_GI6C_569_MONOMER